lipoate salvage II in an organism or community that the file does not name
Subsystem of bin_011 (David-Lee86/min-com-choc), a genome-scale metabolic model of an organism or community that the file does not name. It holds 4 reactions.

reaction | equation | compartment | EC | gene rule | PMID
RXN-13031: lipoamidase | a [lipoyl-carrier protein]-N6-[(R)-lipoyl]-L-lysine + H2O => a [lipoyl-carrier protein]-L-lysine + (R)-lipoate | cytosol | - | - | -
RXN-8654: ATP:lipoate adenylyltransferase | H+ + (R)-lipoate + ATP => [(R)-lipoyl]adenylate + diphosphate | cytosol | - | - | -
RXN-13039: lipoate-protein ligase | [(R)-lipoyl]adenylate + [glycine cleavage system lipoyl-carrier protein]-L-lysine => a [glycine-cleavage complex H protein] N6-[(R)-lipoyl]-L-lysine + AMP + 2 H+ | cytosol | - | - | -
RXN-13032: lipoyltransferase | a [glycine-cleavage complex H protein] N6-[(R)-lipoyl]-L-lysine + a [lipoyl-carrier protein]-L-lysine => a [lipoyl-carrier protein]-N6-[(R)-lipoyl]-L-lysine + [glycine cleavage system lipoyl-carrier protein]-L-lysine | cytosol | - | - | -